2775506928_genes (wtscott31/megasphaera-mjr8396c-gem): benzoyl-CoA degradation I (aerobic)
Organism: an organism or community that the file does not name
42 reactions and 4 genes.

- CoA + 3-Oxoadipyl-CoA -> Acetyl-CoA + Succinyl-CoA in the cytosol. Succinyl-CoA:acetyl-CoA C-acyltransferase (EC 2.3.1.16, 2.3.1.9), encoded by 2776382512 or 2776382513.
- NAD + (S)-3-Hydroxybutyryl-CoA <-> H+ + NADH + Acetoacetyl-CoA in the cytosol. (S)-3-Hydroxybutanoyl-CoA:NAD+ oxidoreductase (EC 1.1.1.35), encoded by 2776381615.
- 3-Hydroxypropanoyl-CoA <-> H2O + Acrylyl-CoA in the cytosol. 3-Hydroxypropionyl-CoA hydro-lyase (EC 4.2.1.116), encoded by 2776381616.
- 3-Hydroxyisovaleryl-CoA <-> H2O + H+ + Dimethylacryloyl-CoA in the cytosol. 3-Hydroxyisopentyl-CoA hydro-lyase (EC 4.2.1.17), encoded by 2776381616.
- (S)-3-Hydroxydodecanoyl-CoA <-> H2O + (2E)-Dodecenoyl-CoA in the cytosol. (S)-3-Hydroxydodecanoyl-CoA hydro-lyase (EC 4.2.1.74), encoded by 2776381616.
- 2-methyl-3-hydroxy-butyryl-CoA <-> H2O + Tiglyl-CoA in the cytosol. (2S,3S)-3-Hydroxy-2-methylbutanoyl-CoA hydro-liase (EC 4.2.1.150), encoded by 2776381616.
- H2O + H+ + Tiglyl-CoA <-> 3-Hydroxy-2-methyl-butyryl-CoA in the cytosol. Enoyl-CoA-hydratase-1 (EC 4.2.1.17), encoded by 2776381616.
- H2O + Methacrylyl-CoA <-> (S)-3-Hydroxyisobutyryl-CoA in the cytosol. (S)-3-Hydroxyisobutyryl-CoA hydro-lyase (EC 4.2.1.150), encoded by 2776381616.
- NAD + (S)-3-Hydroxyhexadecanoyl-CoA <-> H+ + NADH + 3-Oxopalmitoyl-CoA in the cytosol. (S)-3-Hydroxyhexadecanoyl-CoA:NAD+ oxidoreductase (EC 1.1.1.35), encoded by 2776381615.
- (S)-3-Hydroxyhexadecanoyl-CoA <-> H2O + (2E)-Hexadecenoyl-CoA in the cytosol. (S)-3-Hydroxyhexadecanoyl-CoA hydro-lyase (EC 4.2.1.74), encoded by 2776381616.
- NAD + (S)-3-Hydroxydodecanoyl-CoA <-> H+ + NADH + 3-Oxododecanoyl-CoA in the cytosol. (S)-3-Hydroxydodecanoyl-CoA:NAD+ oxidoreductase (EC 1.1.1.35), encoded by 2776381615.
- NAD + (S)-Hydroxydecanoyl-CoA <-> H+ + NADH + 3-Oxodecanoyl-CoA in the cytosol. (S)-Hydroxydecanoyl-CoA:NAD+ oxidoreductase (EC 1.1.1.35), encoded by 2776381615.
- (S)-Hydroxydecanoyl-CoA <-> H2O + (2E)-Decenoyl-CoA in the cytosol. (S)-Hydroxydecanoyl-CoA hydro-lyase (EC 4.2.1.74), encoded by 2776381616.
- NAD + (S)-Hydroxyoctanoyl-CoA <-> H+ + NADH + 3-Oxooctanoyl-CoA in the cytosol. (S)-Hydroxyoctanoyl-CoA:NAD+ oxidoreductase (EC 1.1.1.35), encoded by 2776381615.
- (S)-Hydroxyoctanoyl-CoA <-> H2O + (2E)-Octenoyl-CoA in the cytosol. (S)-Hydroxyoctanoyl-CoA hydro-lyase (EC 4.2.1.74), encoded by 2776381616.
- NAD + (S)-Hydroxyhexanoyl-CoA <-> H+ + NADH + 3-Oxohexanoyl-CoA in the cytosol. (S)-Hydroxyhexanoyl-CoA:NAD+ oxidoreductase (EC 1.1.1.35), encoded by 2776381615.
- (S)-Hydroxyhexanoyl-CoA <-> H2O + (2E)-Hexenoyl-CoA in the cytosol. (S)-Hydroxyhexanoyl-CoA hydro-lyase (EC 4.2.1.74), encoded by 2776381616.
- NAD + 3alpha,7alpha,24-Trihydroxy-5beta-cholestanoyl-CoA <-> H+ + NADH + 3alpha,7alpha-Dihydroxy-5beta-24-oxocholestanoyl-CoA in the cytosol. 3alpha,7alpha,24-trihydroxy-5beta-cholestanoyl-CoA:NAD+ oxidoreductase (EC 1.1.1.35), encoded by 2776381615.
- NAD + 3alpha,7alpha,12alpha,24-Tetrahydroxy-5beta-cholestanoyl-CoA <-> H+ + NADH + 3alpha,7alpha,12alpha-Trihydroxy-5beta-24-oxocholestanoyl-CoA in the cytosol. 3alpha,7alpha,12alpha,24-tetrahydroxy-5beta-cholestanoyl-CoA:NAD+ oxidoreductase (EC 1.1.1.35), encoded by 2776381615.
- NAD + (24R,25R)-3alpha,7alpha,12alpha,24-Tetrahydroxy-5beta-cholestan-26- oyl-CoA <-> H+ + NADH + 3alpha,7alpha,12alpha-Trihydroxy-5beta-24-oxocholestanoyl-CoA in the cytosol. 3alpha,7alpha,12alpha,24-tetrahydroxy-5beta-cholestanoyl-CoA:NAD+ oxidoreductase (EC 1.1.1.35), encoded by 2776381615.
- NAD + (Hydroxymethylphenyl)succinyl-CoA <-> H+ + NADH + Benzoylsuccinyl-CoA in the cytosol. (3S)-3-Hydroxyacyl-CoA:NAD+ oxidoreductase (EC 1.1.1.35), encoded by 2776381615.
- H2O + cis-2-Methyl-5-isopropylhexa-2,5-dienoyl-CoA <-> 3-Hydroxy-2,6-dimethyl-5-methylene-heptanoyl-CoA in the cytosol. cis-2-Methyl-5-isopropylhexa-2,5-dienoyl-CoA hydro-lyase (EC 4.2.1.17), encoded by 2776381616.
- H2O + trans-2-Methyl-5-isopropylhexa-2,5-dienoyl-CoA <-> 3-Hydroxy-2,6-dimethyl-5-methylene-heptanoyl-CoA in the cytosol. trans-2-Methyl-5-isopropylhexa-2,5-dienoyl-CoA hydro-lyase (EC 4.2.1.17), encoded by 2776381616.
- H+ + NADH + 3-Oxoadipyl-CoA -> NAD + (3S)-3-Hydroxyadipyl-CoA in the cytosol. (S)-3-hydroxyacyl-CoA:NAD+ oxidoreductase (EC 1.1.1.157), encoded by 2776381615.
- H2O + 5-Carboxy-2-pentenoyl-CoA <-> H+ + (3S)-3-Hydroxyadipyl-CoA in the cytosol. (3S)-3-hydroxyacyl-CoA hydro-lyase (EC 4.2.1.17), encoded by 2776381616.
- NAD + (S)-3-Hydroxyacyl-CoA <-> H+ + NADH + 3-Oxoacyl-CoA in the cytosol. (3S)-3-Hydroxyacyl-CoA:NAD+ oxidoreductase (EC 1.1.1.35), encoded by 2776381615.
- (S)-3-Hydroxyacyl-CoA <-> H2O + trans-2-Enoyl-CoA in the cytosol. (3S)-3-Hydroxyacyl-CoA hydro-lyase (EC 4.2.1.74), encoded by 2776381616.
- (R)-3-Hydroxyacyl-CoA <-> H2O + cis-2,3-Dehydroacyl-CoA in the cytosol. (3R)-3-Hydroxyacyl-CoA hydro-lyase (EC 4.2.1.17), encoded by 2776381616.
- H+ + NADH + 3-Oxotetradecanoyl-CoA -> NAD + (S)-3-Hydroxytetradecanoyl-CoA in the cytosol. (S)-3-Hydroxytetradecanoyl-CoA:NAD+ oxidoreductase (EC 1.1.1.35), encoded by 2776381615.
- (S)-3-Hydroxytetradecanoyl-CoA <-> H2O + (2E)-Tetradecenoyl-CoA in the cytosol. (S)-3-Hydroxytetradecanoyl-CoA hydro-lyase (EC 4.2.1.74), encoded by 2776381616.
- 3-Hydroxy-OPC8-CoA <-> H2O + trans-2-Enoyl-OPC8-CoA in the cytosol. rxn07679 (EC 4.2.1.74), encoded by 2776381616.
- NAD + 3-Hydroxy-OPC8-CoA <-> H+ + NADH + 3-Oxo-OPC8-CoA in the cytosol. rxn07680 (EC 1.1.1.35), encoded by 2776381615.
- 3-Hydroxy-OPC6-CoA <-> H2O + trans-2-Enoyl-OPC6-CoA in the cytosol. rxn07683 (EC 4.2.1.74), encoded by 2776381616.
- NAD + 3-Hydroxy-OPC6-CoA <-> H+ + NADH + 3-Oxo-OPC6-CoA in the cytosol. rxn07684 (EC 1.1.1.35), encoded by 2776381615.
- 3-Hydroxy-OPC4-CoA <-> H2O + trans-2-Enoyl-OPC4-CoA in the cytosol. rxn07687 (EC 4.2.1.74), encoded by 2776381616.
- NAD + 3-Hydroxy-OPC4-CoA <-> H+ + NADH + 3-Oxo-OPC4-CoA in the cytosol. rxn07688 (EC 1.1.1.35), encoded by 2776381615.
- H2O + (2E)-5-Methylhexa-2,4-dienoyl-CoA <-> 3-Hydroxy-5-methylhex-4-enoyl-CoA in the cytosol. 3-hydroxy-5-methylhex-4-enoyl-CoA hydro-lyase (EC 4.2.1.17), encoded by 2776381616.
- NAD + 3-Hydroxy-5-methylhex-4-enoyl-CoA <-> H+ + NADH + 5-Methyl-3-oxo-4-hexenoyl-CoA in the cytosol. 3-hydroxy-5-methylhex-4-enoyl-CoA:NAD+ oxidoreductase (EC 1.1.1.35), encoded by 2776381615.
- (S)-3-Hydroxyoctadecanoyl-CoA <-> H2O + (2E)-Octadecenoyl-CoA in the cytosol. 3-hydroxyacyl-CoA dehydratase (3-hydroxyoctadecanoyl-CoA) (EC 4.2.1.17), encoded by 2776381616.
- NAD + (S)-3-Hydroxyoctadecanoyl-CoA -> H+ + NADH + 3-Oxostearoyl-CoA in the cytosol. 3-hydroxyacyl-CoA dehydrogenase (3-oxooctadecanoyl-CoA) (EC 1.1.1.35), encoded by 2776381615.
- H2O + H+ + Methacrylyl-CoA <-> 3-Hydroxyisobutyryl-CoA in the cytosol. Enoyl-CoA hydratase (EC 4.2.1.17), encoded by 2776381616.
- NAD + (2R)-3-hydroxy-2-methylpropanoate <-> H+ + NADH + (2S)-2-methyl-3-oxopropanoate in the cytosol. 3-Hydroxy-2-methylpropanoate:NAD+ oxidoreductase (EC 1.1.1.35), encoded by 2776381615.

Genes: 2776382512, 2776382513, 2776381615, 2776381616